Campylobacter jejuni subsp. jejuni 84-25 (ModelSEED/ProjectNotebooks): One carbon pool by folate
Organism: Campylobacter jejuni subsp. jejuni
7 reactions and 4 genes.
The model file names no subsystems; reactions are grouped by the subsystem or pathway that their identifiers have in BiGG, VMH, KEGG or MetaCyc, so a group may be only a fragment of its pathway.

1. 5-methyltetrahydrofolate:NADP+ oxidoreductase (rxn00910), EC 1.5.1.20
   5-Methyltetrahydrofolate + NADP <-> 5-10-Methylenetetrahydrofolate + NADPH + H+  (cytosol)
   Genes: peg_1194

2. 5,10-methylenetetrahydrofolate:NADP+ oxidoreductase (rxn00907), EC 1.5.1.5
   5-10-Methylenetetrahydrofolate + NADP <-> 5-10-Methenyltetrahydrofolate + NADPH  (cytosol)
   Genes: peg_496

3. 5,10-Methenyltetrahydrofolate 5-hydrolase(decyclizing) (rxn01211), EC 3.5.4.9
   5-10-Methenyltetrahydrofolate + H2O <-> 10-Formyltetrahydrofolate + H+  (cytosol)
   Genes: peg_496

4. 5-methyltetrahydrofolate:NAD+ oxidoreductase (rxn04954), EC 1.5.1.20
   NAD + 5-Methyltetrahydrofolate <-> 5-10-Methylenetetrahydrofolate + H+ + NADH  (cytosol)
   Genes: peg_1194

5. 5-Formyltetrahydrofolate cyclo-ligase (ADP-forming) (rxn01653), EC 6.3.3.2
   ATP + 5-Formyltetrahydrofolate -> 5-10-Methenyltetrahydrofolate + ADP + Phosphate  (cytosol)
   Genes: peg_1751

6. 5,6,7,8-Tetrahydrofolate:NADP+ oxidoreductase (rxn00686), EC 1.5.1.3
   NADP + Tetrahydrofolate <-> NADPH + Dihydrofolate + H+  (cytosol)
   Genes: peg_1582

7. Dihydrofolate:NADP+ oxidoreductase (rxn01602), EC 1.5.1.3
   NADP + Dihydrofolate <-> Folate + NADPH + H+  (cytosol)
   Genes: peg_1582